SRR9220408.asm1 (Gibbons-Lab/2021_microbiome_course_data): Lipid Metabolism
Organism: an organism or community that the file does not name
6 reactions and 3 genes.
The model file names no subsystems; reactions are grouped by the subsystem or pathway that their identifiers have in BiGG, VMH, KEGG or MetaCyc, so a group may be only a fragment of its pathway.

- ATP + (R)-Glycerate → 3-Phospho-D-glycerate + ADP + H+ in the cytosol. Glycerate kinase, encoded by k141_44_126.
- Sn-Glycero-3-phosphocholine + H2O → Choline + Glycerol 3-phosphate + H+ in the extracellular space. Glycerophosphodiester phosphodiesterase (Glycerophosphocholine), encoded by k141_38_13.
- Glycerophosphoglycerol + H2O → Glycerol 3-phosphate + Glycerol + H+ in the extracellular space. Glycerophosphodiester phosphodiesterase (Glycerophosphoethanolamine), encoded by k141_38_13.
- Glycerophosphoserine + H2O → Glycerol 3-phosphate + H+ + L-Serine in the extracellular space. Glycerophosphodiester phosphodiesterase (Glycerophosphoserine), encoded by k141_38_13.
- Glycerophosphoglycerol [extracellular space] + H2O [cytosol] → Glycerol 3-phosphate [cytosol] + Glycerol [cytosol] + H+ [cytosol]. Glycerophosphodiester phosphodiesterase (Glycerophosphoglycerol), encoded by k141_38_13.
- H2O + Nicotinamide adenine dinucleotide ⇌ AMP + NMN + 2 H+ in the cytosol. NAD diphosphatase, peroxisomal, encoded by k141_23_79.